AGORA2 Staphylococcus aureus HI010B, a genome-scale metabolic model of Staphylococcus aureus HI010B: subsystems with one or two reactions

- 1-Hydroxy-2-naphthoate + 2 H+ + NADH + O2 → 1,2-Naphthalenediol + CO2 + H2O + NAD+ in the cytosol. Salicylate hydroxylase (EC 1.14.13.1), encoded by SUY_RS15680.
- H+ + NADH + O2 + Salicylic acid, o-Hydroxybenzoic acid → Catechol + CO2 + H2O + NAD+ in the cytosol. salicylate,NADH:oxygen oxidoreductase (1-hydroxylating, decarboxylating) (EC 1.14.13.1), encoded by SUY_RS15680.
Subsystem: Polycyclic aromatic hydrocarbon degradation

- 2-Hydroxymuconate ⇌ 4-Oxalocrotonate in the cytosol. 4-oxalocrotonate tautomerase (EC 5.3.2.6), encoded by SUY_RS10700.
Subsystem: Benzoate degradation

- 4-nitrophenyl phosphate(2-) + H2O → H+ + phosphate + 4-Hydroxynitrobenzene, p-Nitrophenol in the cytosol. 4-Nitrophenyl phosphate phosphohydrolase (EC 3.1.3.1, 3.1.3.2, 3.1.3.41), encoded by SUY_RS17255.
- Benzamide + H2O → benzoate + Ammonium in the cytosol. Acylamide aminohydrolase (EC 3.5.1.4), encoded by SUY_RS14345.
Subsystem: Aminobenzoate degradation

- formaldehyde + D-ribulose 5-phosphate(2-) ⇌ D-arabino-6-Phospho-hex-3-ulose in the cytosol. D-arabino-3-Hexulose 6-phosphate formaldehyde-lyase (EC 4.1.2.43), encoded by SUY_RS07030.
- D-arabino-6-Phospho-hex-3-ulose ⇌ D-Fructose 6-phosphate in the cytosol. 6-phospho-3-hexuloisomerase (EC 5.3.1.27), encoded by SUY_RS07035.
Subsystem: Methane metabolism

- 4 H+ [cytosol] + 0.5 O2 [cytosol] + Ubiquinol-8 [cytosol] → H2O [cytosol] + 4 H+ [extracellular space] + Ubiquinone-8 [cytosol]. Cytochrome Cbb3 oxidase (Ubiquinol) (EC 1.10.3.10), encoded by 1156997.3.1004_10.peg or 1156997.3.1005_9.peg or 1156997.3.1006_11.peg or 1156997.3.1007_12.peg.
- H2O + Diphosphate → H+ + 2 phosphate in the cytosol. Inorganic Diphosphatase (EC 3.6.1.1), encoded by SUY_RS13880.
Subsystem: Oxidative phosphorylation

- L-Glutamyl-tRNA(Glu) + H+ + NADPH → L-Glutamate 1-semialdehyde + NADP+ + tRNA (Glu) in the cytosol. glutamyl-tRNA reductase (EC 1.2.1.70), encoded by SUY_RS12470.
- ATP + L-glutamate + tRNA (Glu) → AMP + L-Glutamyl-tRNA(Glu) + Diphosphate in the cytosol. Glutamyl-tRNA synthetase (EC 6.1.1.17), encoded by SUY_RS06820.
Subsystem: tRNA Charging

- CO2 + H2O ⇌ H+ + Bicarbonate in the cytosol. Carboxylic Acid Dissociation (EC 4.2.1.1), no gene assigned.
Subsystem: Miscellaneous

- H2O + selenomethionine ⇌ 2-Oxobutanoate + Methaneselenol + Ammonium in the cytosol. Cystathionine Gamma-Lyase (EC 4.4.1.1), encoded by 1156997.3.461.peg.
Subsystem: Selenoamino acid metabolism

- H2O + Isochorismate → 2,3-Dihydro-2,3-dihydroxybenzoate + Pyruvate in the cytosol. isochorismatase (EC 3.3.2.1), encoded by SUY_RS17345.
Subsystem: Biosynthesis of siderophore group nonribosomal peptides

- NADH + 2 Nitric oxide + 2 O2 → H+ + NAD+ + 2 Nitrate in the cytosol. nitric oxide dioxygenase (EC 1.14.12.17), encoded by 1156997.3.250_87.peg.
- NADPH + 2 Nitric oxide + 2 O2 → H+ + NADP+ + 2 Nitrate in the cytosol. nitric oxide dioxygenase (EC 1.14.12.17), encoded by 1156997.3.250_87.peg.
Subsystem: Nitrogen metabolism

- ATP + Lipoate ⇌ lipoyl-AMP(1-) + Diphosphate in the cytosol. RE1944 (EC 2.3.1.65), encoded by SUY_RS09015 or SUY_RS05875.
Subsystem: Lipoate metabolism

- 5 H+ + 3 NADPH + Sulfite → 3 H2O + Hydrogen sulfide + 3 NADP+ in the cytosol. sulfite reductase (NADPH2) (EC 1.8.1.2), encoded by 1156997.3.2620_15.peg.
- H+ + NADPH + Oxidized thioredoxin ⇌ NADP+ + Reduced thioredoxin in the cytosol. Thioredoxin reductase (EC 1.8.1.9), encoded by SUY_RS08100 or SUY_RS16020 or SUY_RS11275.
Subsystem: Sulfur metabolism

- H2O + Peptide-L-methionine + Oxidized thioredoxin ⇌ Peptide-L-methionine (R)-S-oxide + Reduced thioredoxin in the cytosol. Peptide-methionine thioredoxin-disulfide S-oxidoreductase, encoded by SUY_RS11010.
Subsystem: Others